143387.63 (emmamglass/PATHGENN): Glycine, serine and threonine metabolism
Organism: Fusobacterium necrophorum subsp. funduliforme
18 reactions and 17 genes.
The model file names no subsystems; reactions are grouped by the subsystem or pathway that their identifiers have in BiGG, VMH, KEGG or MetaCyc, so a group may be only a fragment of its pathway.
Identifiers like lmay:DPV73_16030 are KEGG genes, often of other species, which seem to stand in for this genome's matching genes.

- 3-Phosphoglycerate + NAD <-> 3-Phosphonooxypyruvate + NADH + H+ in the cytosol. Phosphoglycerate Dehydrogenase (EC 1.1.1.95), encoded by lmay:DPV73_16030.
- L-Homoserine + ATP -> O-Phospho-L-homoserine + ADP + H+ in the cytosol. ATP:L-homoserine O-phosphotransferase (EC 2.7.1.39), encoded by fnf:BSQ88_03310.
- H2O + O-Phospho-L-homoserine -> Phosphate + L-Threonine in the cytosol. O-Phospho-L-homoserine phospho-lyase (adding water) (EC 4.2.3.1, 4.2.99.2), encoded by fnf:BSQ88_03305.
- L-Threonine -> NH3 + 2-Oxobutyrate in the cytosol. L-serine dehydratase (EC 4.3.1.19), encoded by fnf:BSQ88_07500.
- L-Threonine <-> Glycine + Acetaldehyde in the cytosol. Threonine Aldolase (EC 4.1.2.5), encoded by fnf:BSQ88_06270.
- L-Serine + Tetrahydrofolate <-> H2O + Glycine + 5-10-Methylenetetrahydrofolate in the cytosol. 5,10-Methylenetetrahydrofolate:glycine hydroxymethyltransferase (EC 2.1.2.1), encoded by fnf:BSQ88_04915.
- L-Allothreonine <-> Glycine + Acetaldehyde in the cytosol. Rxn0-5234.M.Chlamyexp.L-Allo-Threonine (EC 4.1.2.48, 4.1.2.49, 4.1.2.5), encoded by fnf:BSQ88_06270.
- Dihydrolipolprotein + NAD <-> Lipoylprotein + NADH + H+ in the cytosol. dihydrolipoylprotein:NAD+ oxidoreductase (EC 1.8.1.4), encoded by tpe:Tpen_1824.
- ATP + L-Aspartate <-> ADP + 4-Phospho-L-aspartate in the cytosol. Aspartate Kinase (EC 2.7.2.4), encoded by fnf:BSQ88_03295.
- 4-Phospho-L-aspartate + NADPH + H+ <-> L-Aspartate4-semialdehyde + NADP + Phosphate in the cytosol. Aspartate-Semialdehyde Dehydrogenase (EC 1.2.1.11), encoded by kci:CKCE_0405 or fnf:BSQ88_03290.
- NAD + L-Homoserine <-> NADH + H+ + L-Aspartate4-semialdehyde in the cytosol. Homoserine Dehydrogenase (EC 1.1.1.3), encoded by fnf:BSQ88_03300.
- NADP + L-Homoserine <-> NADPH + H+ + L-Aspartate4-semialdehyde in the cytosol. Homoserine Dehydrogenase (EC 1.1.1.3), encoded by fnf:BSQ88_03300.
- phosphoserine + H2O -> Phosphate + L-Serine in the cytosol. L-O-Phosphoserine phosphohydrolase (EC 3.1.3.3), encoded by btm:MC28_1254.
- L-Serine -> NH3 + Pyruvate in the cytosol. L-Serine Ammonia-Lyase (EC 4.2.1.13, 4.3.1.17, 4.3.1.19), encoded by fnf:BSQ88_07500 or fnf:BSQ88_02470.
- L-Serine + CDP-diacylglycerol <-> CMP + H+ + ps_BS in the cytosol. Cdp-Diacylglycerol:L-Serine 3-Phosphatidyltransferase (EC 2.7.8.8), encoded by fnf:BSQ88_05880.
- D-Serine -> NH3 + Pyruvate in the cytosol. D-Serine Ammonia-Lyase (EC 4.3.1.18), encoded by fnt:HMPREF0405_01163.
- Creatine + H2O -> Sarcosine + Urea in the cytosol. Creatine amidinohydrolase (EC 3.5.3.3), encoded by oar:OA238_c34120.
- H2O + O2 + Sarcosine -> Formaldehyde + H2O2 + Glycine in the cytosol. SARCOX-RXN (EC 1.5.3.1), encoded by ctc:CTC_02435.

Genes: lmay:DPV73_16030, fnf:BSQ88_03310, tpe:Tpen_1824, kci:CKCE_0405, fnf:BSQ88_03290, fnf:BSQ88_07500, fnf:BSQ88_02470, fnf:BSQ88_03295, fnf:BSQ88_03300, btm:MC28_1254, fnf:BSQ88_05880, fnt:HMPREF0405_01163, oar:OA238_c34120, ctc:CTC_02435, fnf:BSQ88_04915, fnf:BSQ88_06270, fnf:BSQ88_03305